Pathway: Porphyrin metabolism - Sporosarcina sp. PTS2304
KEGG pathway spos00860
Organism: Sporosarcina sp. PTS2304 (Prokaryotes > Bacteria > Bacilli > Sporosarcina)
The steps and any description are KEGG's general ones. This genome's genes are matched to them by orthology.
Only part of this genome's gene assignments is listed here.
Class: Metabolism > Metabolism of cofactors and vitamins

Reactions
  Uroporphyrinogen III => Precorrin 2. 2 S-Adenosyl-L-methionine + Uroporphyrinogen III <=> 2 S-Adenosyl-L-homocysteine + Precorrin 2 (R03194, EC 2.1.1.107). Catalysed by uroporphyrin-III C-methyltransferase: cobA (DV702_09635).
  (S)-4-Amino-5-oxopentanoate => 5-Aminolevulinate. 5-Aminolevulinate <=> (S)-4-Amino-5-oxopentanoate (R02272, EC 5.4.3.8). Catalysed by glutamate-1-semialdehyde 2,1-aminomutase: hemL (DV702_06015), DV702_09445.
  Hydroxymethylbilane => Uroporphyrinogen III. Hydroxymethylbilane <=> Uroporphyrinogen III + H2O (R03165, EC 4.2.1.75). Catalysed by uroporphyrinogen-III synthase: DV702_06025.
  Coproporphyrinogen III => Protoporphyrinogen IX. Coproporphyrinogen III + 2 S-Adenosyl-L-methionine <=> Protoporphyrinogen IX + 2 CO2 + 2 L-Methionine + 2 5'-Deoxyadenosine (R06895, EC 1.3.98.3). Catalysed by oxygen-independent coproporphyrinogen III oxidase: DV702_03975.
  Protoporphyrin => Heme. Protoporphyrin + Fe2+ <=> Heme + 2 H+ (R00310, EC 4.98.1.1). Catalysed by protoporphyrin/coproporphyrin ferrochelatase: hemH (DV702_00940).
  Adenosyl cobyrinate hexaamide => Adenosyl cobinamide. ATP + Adenosyl cobyrinate hexaamide + (R)-1-Aminopropan-2-ol <=> ADP + Orthophosphate + Adenosyl cobinamide (R07302, EC 6.3.1.10). Catalysed by adenosylcobinamide-phosphate synthase: cobD (DV702_15950).
  Adenosyl cobyrinate hexaamide => Adenosyl cobinamide phosphate. Adenosyl cobyrinate hexaamide + D-1-Aminopropan-2-ol O-phosphate + ATP <=> Adenosyl cobinamide phosphate + ADP + Orthophosphate (R06529, EC 6.3.1.10). Catalysed by adenosylcobinamide-phosphate synthase: cobD.
  Dimethylbenzimidazole => N1-(5-Phospho-alpha-D-ribosyl)-5,6-dimethylbenzimidazole. Nicotinate D-ribonucleotide + Dimethylbenzimidazole <=> Nicotinate + N1-(5-Phospho-alpha-D-ribosyl)-5,6-dimethylbenzimidazole + H+ (R04148, EC 2.4.2.21). Catalysed by nicotinate-nucleotide--dimethylbenzimidazole phosphoribosyltransferase: cobT (DV702_07500).
  Adenosine-GDP-cobinamide + alpha-Ribazole => Cobamide coenzyme. Cobamide coenzyme + GMP <=> Adenosine-GDP-cobinamide + alpha-Ribazole (R05223, EC 2.7.8.26). Catalysed by adenosylcobinamide-GDP ribazoletransferase: cobS (DV702_15970).
  Coproporphyrin III => Fe-coproporphyrin III. Fe-coproporphyrin III + 2 H+ <=> Coproporphyrin III + Fe2+ (R11329, EC 4.99.1.9). Catalysed by protoporphyrin/coproporphyrin ferrochelatase: hemH.
  Heme O => Heme A. Heme O + H2O + 2 Acceptor <=> Heme A + 2 Reduced acceptor (R07412, EC 1.17.99.9). Catalysed by heme a synthase: DV702_01980.
  L-Threonine O-3-phosphate => D-1-Aminopropan-2-ol O-phosphate. L-Threonine O-3-phosphate <=> D-1-Aminopropan-2-ol O-phosphate + CO2 (R06530, EC 4.1.1.81). Catalysed by threonine-phosphate decarboxylase: DV702_15955.

Modules complete in this genome
  Cobalamin biosynthesis, cobyrinate a,c-diamide => cobalamin (M00122)
